GCA_042849935.1 (dienerlab/2026_strain_course): (S)-lactate fermentation to propanoate, acetate and hydrogen
Organism: an organism or community that the file does not name
9 reactions and 14 genes.

reaction | equation | compartment | EC | gene rule | PMID
ATP:acetate phosphotransferase | ATP + Acetate <-> ADP + Acetylphosphate | cytosol | 2.7.2.1 | BAABZL010000001_1_2811 or BAABZL010000001_1_3536 | -
acetyl-CoA:phosphate acetyltransferase | Phosphate + Acetyl-CoA <-> CoA + Acetylphosphate | cytosol | 2.3.1.8 | BAABZL010000001_1_2112 or BAABZL010000001_1_2810 | -
(S)-Lactate:NAD+ oxidoreductase | NAD + L-Lactate <-> H+ + Pyruvate + NADH | cytosol | 1.1.1.27 | BAABZL010000001_1_4235 | -
Acetyl-CoA:formate C-acetyltransferase | Pyruvate + CoA -> Acetyl-CoA + Formate | cytosol | 2.3.1.54 | BAABZL010000001_1_2246 or BAABZL010000001_1_476 | -
(S)-malate hydro-lyase (fumarate-forming) | L-Malate <-> H2O + Fumarate | cytosol | 4.2.1.2 | BAABZL010000001_1_5784 | -
ATP:propanoate phosphotransferase | ATP + Propionate <-> ADP + Propionyl phosphate | cytosol | 2.7.2.15, 2.7.2.1 | BAABZL010000001_1_2811 or BAABZL010000001_1_3536 | -
3-Mercaptolactate:NAD+ oxidoreductase | NAD + 3-Mercaptolactate <-> H+ + NADH + Mercaptopyruvate | cytosol | 1.1.1.27 | BAABZL010000001_1_4235 | -
propanoyl-CoA:formate C-propanoyltransferase | CoA + 2-Oxobutyrate -> Formate + Propionyl-CoA | cytosol | 2.3.1.-, 2.3.1.54 | BAABZL010000001_1_2246 or BAABZL010000001_1_476 | -
methylmalonyl-CoA carboxy-lyase | H+ + L-methylmalonyl-CoA -> CO2 + Propionyl-CoA | cytosol | 4.1.1.9 | ((BAABZL010000001_1_3465 or BAABZL010000001_1_896) and (BAABZL010000001_1_5674 or BAABZL010000001_1_893)) or BAABZL010000001_1_556 or BAABZL010000001_1_85 | -

Genes: BAABZL010000001_1_2246, BAABZL010000001_1_476, BAABZL010000001_1_2112, BAABZL010000001_1_2810, BAABZL010000001_1_2811, BAABZL010000001_1_3536, BAABZL010000001_1_4235, BAABZL010000001_1_5784, BAABZL010000001_1_3465, BAABZL010000001_1_896, BAABZL010000001_1_5674, BAABZL010000001_1_893, BAABZL010000001_1_556, BAABZL010000001_1_85